One subsystem of AGORA2 Helicobacter pylori PeCan4, a genome-scale metabolic model of Helicobacter pylori PeCan4, version 2.01: 3 reactions and 2 genes.
Reactions are grouped by the subsystem they have in other AGORA2 strains.

1. Dimethylallyltranstransferase, EC 2.5.1.1
   Dimethylallyl diphosphate + Isopentenyl diphosphate → Geranyl diphosphate + Diphosphate  (cytoplasm)
   Genes: unknown gene and HPPC_RS04480 and unknown genes

2. Geranyltranstransferase, EC 2.5.1.10
   Geranyl diphosphate + Isopentenyl diphosphate → Farnesyl diphosphate + Diphosphate  (cytoplasm)
   Genes: unknown genes and HPPC_RS04480) or HPPC_RS04480

3. Farnesyltranstransferase (Trans, Trans, Cis-Geranylgeranyl Diphosphate-Generating), EC 2.5.1.-
   Farnesyl diphosphate + Isopentenyl diphosphate → Diphosphate + trans,trans,cis-Geranylgeranyl diphosphate  (cytoplasm)
   Genes: HPPC_RS05795

Subsystem: Cholesterol metabolism